A KEGG organism pathway
Organism: Mycoplasma feriruminatoris (Prokaryotes > Bacteria > Mycoplasmatota > Mycoplasma)
Genes are placed on KEGG's reference pathway by orthology. The organism may not use every step.

Reaction sequence 1:
1. Acetyl-CoA <=> Acetyl phosphate. Acetyl-CoA + Orthophosphate <=> CoA + Acetyl phosphate (R00230, EC 2.3.1.8). Catalysed by phosphate acetyltransferase: pta (D500_00676).
2. Acetyl phosphate <=> Acetate. ATP + Acetate <=> ADP + Acetyl phosphate (R00315, EC 2.7.2.1). Catalysed by acetate kinase: ackA (D500_00675).

Reaction sequence 2 (genes listed for only part of it):
1. CO2 + D-Ribulose 1,5-bisphosphate <=> 3-Phospho-D-glycerate. Reaction R00024. No gene is listed for this step.
2. 3-Phospho-D-glycerate <=> 3-Phospho-D-glyceroyl phosphate. ATP + 3-Phospho-D-glycerate <=> ADP + 3-Phospho-D-glyceroyl phosphate (R01512, EC 2.7.2.3). Catalysed by phosphoglycerate kinase: pgk (D500_00281).
3. 3-Phospho-D-glyceroyl phosphate <=> D-Glyceraldehyde 3-phosphate. D-Glyceraldehyde 3-phosphate + Orthophosphate + NAD+ <=> 3-Phospho-D-glyceroyl phosphate + NADH + H+ (R01061, EC 1.2.1.12). Catalysed by glyceraldehyde 3-phosphate dehydrogenase (phosphorylating): gap (D500_00280).
4. D-Glyceraldehyde 3-phosphate <=> Glycerone phosphate (R01015, EC 5.3.1.1). Catalysed by triosephosphate isomerase (TIM): tpiA (D500_00155).
5. D-Glyceraldehyde 3-phosphate + Glycerone phosphate <=> D-Fructose 1,6-bisphosphate. D-Fructose 1,6-bisphosphate <=> Glycerone phosphate + D-Glyceraldehyde 3-phosphate (R01068, EC 4.1.2.13). Catalysed by fructose-bisphosphate aldolase, class II: fba (D500_00126).
6. D-Fructose 1,6-bisphosphate <=> D-Fructose 6-phosphate. Reaction R00762. No gene is listed for this step.
7. D-Fructose 6-phosphate + D-Glyceraldehyde 3-phosphate <=> D-Erythrose 4-phosphate + D-Xylulose 5-phosphate (R01067, EC 2.2.1.1). Catalysed by transketolase: tkt (D500_00591).
8. D-Erythrose 4-phosphate + Glycerone phosphate <=> Sedoheptulose 1,7-bisphosphate. Sedoheptulose 1,7-bisphosphate <=> Glycerone phosphate + D-Erythrose 4-phosphate (R01829, EC 4.1.2.13). Catalysed by fructose-bisphosphate aldolase, class II: fba.
9. From the product of step 7: D-Erythrose 4-phosphate + D-Fructose 6-phosphate <=> Sedoheptulose 7-phosphate + D-Glyceraldehyde 3-phosphate. Reaction R08575. No gene is listed for this step.
10. From the product of step 8: Sedoheptulose 1,7-bisphosphate <=> Sedoheptulose 7-phosphate. Reaction R01845. No gene is listed for this step.
11. Sedoheptulose 7-phosphate + D-Glyceraldehyde 3-phosphate <=> D-Ribose 5-phosphate + D-Xylulose 5-phosphate (R01641, EC 2.2.1.1). Catalysed by transketolase: tkt.
12. D-Ribose 5-phosphate <=> D-Ribulose 5-phosphate (R01056, EC 5.3.1.6). Catalysed by ribose 5-phosphate isomerase B: rpiB (D500_00781).
13. From the product of step 11: D-Xylulose 5-phosphate <=> D-Ribulose 5-phosphate. D-Ribulose 5-phosphate <=> D-Xylulose 5-phosphate (R01529, EC 5.1.3.1). Catalysed by ribulose-phosphate 3-epimerase: D500_00569, rpe (D500_00639).
14. D-Ribulose 5-phosphate <=> D-Ribulose 1,5-bisphosphate. Reaction R01523. No gene is listed for this step.

Reaction sequence 3 (genes listed for only part of it):
1. beta-D-Glucose 6-phosphate <=> D-Glucono-1,5-lactone 6-phosphate. Reaction R02736 or R10907. No gene is listed for this step.
2. D-Glucono-1,5-lactone 6-phosphate <=> 6-Phospho-D-gluconate. Reaction R02035. No gene is listed for this step.
3. 6-Phospho-D-gluconate <=> D-Ribulose 5-phosphate. 6-Phospho-D-gluconate + NADP+ <=> D-Ribulose 5-phosphate + CO2 + NADPH + H+ (R01528, EC 1.1.1.44). Catalysed by 6-phosphogluconate dehydrogenase: gnd (D500_00456). Alternatively: 6-Phospho-D-gluconate + NAD+ <=> D-Ribulose 5-phosphate + CO2 + NADH + H+ (R10221, EC 1.1.1.343). Catalysed by 6-phosphogluconate dehydrogenase: gnd.
4. D-Ribulose 5-phosphate <=> D-Xylulose 5-phosphate. Reaction R01529 (D500_00569, rpe), as in step 13 of reaction sequence 2.
5. From the product of step 3: D-Ribulose 5-phosphate <=> D-Ribose 5-phosphate. Reaction R01056 (rpiB), as in step 12 of reaction sequence 2.
6. D-Ribose 5-phosphate + D-Xylulose 5-phosphate <=> Sedoheptulose 7-phosphate + D-Glyceraldehyde 3-phosphate. Reaction R01641 (tkt), as in step 11 of reaction sequence 2.
7. Sedoheptulose 7-phosphate + D-Glyceraldehyde 3-phosphate <=> D-Erythrose 4-phosphate + D-Fructose 6-phosphate. Reaction R08575. No gene is listed for this step.
8. D-Erythrose 4-phosphate + D-Xylulose 5-phosphate <=> D-Fructose 6-phosphate + D-Glyceraldehyde 3-phosphate. Reaction R01067 (tkt), as in step 7 of reaction sequence 2.
9. D-Fructose 6-phosphate <=> alpha-D-Glucose 6-phosphate. alpha-D-Glucose 6-phosphate <=> D-Fructose 6-phosphate (R13199, EC 5.3.1.9). Catalysed by glucose-6-phosphate isomerase: pgi (D500_00463).
10. alpha-D-Glucose 6-phosphate <=> beta-D-Glucose 6-phosphate (R02739, EC 5.3.1.9). Catalysed by glucose-6-phosphate isomerase: pgi.

Further reactions:
- Glycine <=> L-Serine. 5,10-Methylenetetrahydrofolate + Glycine + H2O <=> Tetrahydrofolate + L-Serine (R00945, EC 2.1.2.1). Catalysed by glycine hydroxymethyltransferase: glyA (D500_00780).
- 2-Phospho-D-glycerate <=> Phosphoenolpyruvate. 2-Phospho-D-glycerate <=> Phosphoenolpyruvate + H2O (R00658, EC 4.2.1.11). Catalysed by enolase 1/2/3: eno (D500_00692).
- 10-Formyltetrahydrofolate <=> 5,10-Methenyltetrahydrofolate. 5,10-Methenyltetrahydrofolate + H2O <=> 10-Formyltetrahydrofolate + H+ (R01655, EC 3.5.4.9). Catalysed by methylenetetrahydrofolate dehydrogenase (NADP+) / methenyltetrahydrofolate cyclohydrolase: folD (D500_00204).
- 5,10-Methenyltetrahydrofolate <=> 5,10-Methylenetetrahydrofolate. 5,10-Methylenetetrahydrofolate + NADP+ <=> 5,10-Methenyltetrahydrofolate + NADPH (R01220, EC 1.5.1.5). Catalysed by methylenetetrahydrofolate dehydrogenase (NADP+) / methenyltetrahydrofolate cyclohydrolase: folD.
- Ascorbate <=> L-Ascorbate 6-phosphate. Protein N(pi)-phospho-L-histidine + Ascorbate <=> Protein histidine + L-Ascorbate 6-phosphate (R07671, EC 2.7.1.194). Catalysed by ascorbate PTS system EIIA or EIIAB component: D500_00571; ascorbate PTS system EIIB component: D500_00570.
- D-Fructose 6-phosphate <=> D-Fructose 1,6-bisphosphate. ATP + D-Fructose 6-phosphate <=> ADP + D-Fructose 1,6-bisphosphate (R00756, EC 2.7.1.11). Catalysed by 6-phosphofructokinase 1: pfkA (D500_00685).
- Pyruvate <=> Phosphoenolpyruvate. ATP + Pyruvate <=> ADP + Phosphoenolpyruvate (R00200, EC 2.7.1.40). Catalysed by pyruvate kinase: pyk (D500_00684).
- Pyruvate <=> Acetyl-CoA. Pyruvate + CoA + NAD+ <=> Acetyl-CoA + CO2 + NADH + H+ (R00209, EC 1.2.1.104). Catalysed by pyruvate dehydrogenase E1 component subunit alpha: pdhA (D500_00680); pyruvate dehydrogenase E1 component subunit beta: pdhB (D500_00679); dihydrolipoyl dehydrogenase: D500_00411, lpdA (D500_00677); pyruvate dehydrogenase E2 component (dihydrolipoyllysine-residue acetyltransferase): pdhC (D500_00678).
- 2-Oxoglutarate <=> Succinyl-CoA. 2-Oxoglutarate + CoA + NAD+ <=> Succinyl-CoA + CO2 + NADH + H+ (R08549, EC 1.2.1.105). Catalysed by dihydrolipoyl dehydrogenase: D500_00411, lpdA.
- D-Glyceraldehyde 3-phosphate <=> 3-Phospho-D-glycerate. D-Glyceraldehyde 3-phosphate + NADP+ + H2O <=> 3-Phospho-D-glycerate + NADPH + H+ (R01058, EC 1.2.1.9). Catalysed by glyceraldehyde-3-phosphate dehydrogenase (NADP+): gapN (D500_00457).
- D-Ribose 5-phosphate <=> 5-Phospho-alpha-D-ribose 1-diphosphate. ATP + D-Ribose 5-phosphate <=> AMP + 5-Phospho-alpha-D-ribose 1-diphosphate (R01049, EC 2.7.6.1). Catalysed by ribose-phosphate pyrophosphokinase: prs (D500_00851).
- L-Serine <=> 5,10-Methylenetetrahydromethanopterin. L-Serine + 5,6,7,8-Tetrahydromethanopterin <=> 5,10-Methylenetetrahydromethanopterin + Glycine + H2O (R09099, EC 2.1.2.1). Catalysed by glycine hydroxymethyltransferase: glyA.
- 2-Phospho-D-glycerate <=> 3-Phospho-D-glycerate (R01518, EC 5.4.2.12). Catalysed by 2,3-bisphosphoglycerate-independent phosphoglycerate mutase: gpml (D500_00153).
- alpha-D-Glucose 6-phosphate <=> beta-D-Fructose 6-phosphate (R02740, EC 5.3.1.9). Catalysed by glucose-6-phosphate isomerase: pgi.
- 3'-Phosphoadenylyl sulfate <=> Adenylyl sulfate. 3'-Phosphoadenylyl sulfate + H2O <=> Adenylyl sulfate + Orthophosphate (R00508, EC 3.1.3.7). Catalysed by bifunctional oligoribonuclease and PAP phosphatase NrnA: D500_00132.
- Carbamoyl phosphate <=> Ammonia + CO2. ATP + Ammonia + HCO3- <=> ADP + Carbamoyl phosphate + H2O (R00150, EC 2.7.2.2). Catalysed by carbamate kinase: D500_00262, D500_00765.
- D-Glucose 1-phosphate <=> UDP-glucose. UTP + D-Glucose 1-phosphate <=> Diphosphate + UDP-glucose (R00289, EC 2.7.7.9). Catalysed by UTP--glucose-1-phosphate uridylyltransferase: galU1 (D500_00107), galU2 (D500_00791).
- D-Fructose 1-phosphate <=> Glycerone phosphate. D-Fructose 1-phosphate <=> Glycerone phosphate + D-Glyceraldehyde (R02568, EC 4.1.2.13). Catalysed by fructose-bisphosphate aldolase, class II: fba.
- beta-D-Glucose <=> beta-D-Glucose 6-phosphate. ATP + beta-D-Glucose <=> ADP + beta-D-Glucose 6-phosphate (R01600, EC 2.7.1.2). Catalysed by glucokinase: D500_00761.
- alpha-D-Glucose <=> alpha-D-Glucose 6-phosphate. ATP + alpha-D-Glucose <=> ADP + alpha-D-Glucose 6-phosphate (R01786, EC 2.7.1.2). Catalysed by glucokinase: D500_00761.
- D-Glucose 1-phosphate <=> alpha-D-Glucose 6-phosphate (R00959, EC 5.4.2.2). Catalysed by phosphoglucomutase: D500_00149.
- (S)-Lactate <=> Pyruvate. (S)-Lactate + NAD+ <=> Pyruvate + NADH + H+ (R00703, EC 1.1.1.27). Catalysed by L-lactate dehydrogenase: D500_00427.
- N-Succinyl-LL-2,6-diaminoheptanedioate <=> LL-2,6-Diaminoheptanedioate. N-Succinyl-LL-2,6-diaminoheptanedioate + H2O <=> Succinate + LL-2,6-Diaminoheptanedioate (R02734, EC 3.5.1.18). Catalysed by succinyl-diaminopimelate desuccinylase: D500_00404.
- D-Fructose <=> D-Fructose 1-phosphate. Protein N(pi)-phospho-L-histidine + D-Fructose <=> Protein histidine + D-Fructose 1-phosphate (R03232, EC 2.7.1.202). Catalysed by fructose PTS system EIIBC or EIIC component: fruA (D500_00091), manP (D500_00628).
- D-Allose 6-phosphate <=> D-Allulose 6-phosphate (R09030, EC 5.3.1.6). Catalysed by ribose 5-phosphate isomerase B: rpiB.

This pathway is Microbial metabolism in diverse environments - Mycoplasma feriruminatoris.
KEGG pathway mfer01120
Class: Pathway map

Modules complete in this genome:
- Phosphate acetyltransferase-acetate kinase pathway, acetyl-CoA => acetate (M00579)
